A KEGG organism pathway
Organism: Rhodococcus sp. NyZ502 (Prokaryotes > Bacteria > Actinomycetota > Rhodococcus)
The steps and any description are KEGG's general ones. This genome's genes are matched to them by orthology.
Only part of this genome's gene assignments is listed here.

## Reaction sequence 1 (genes listed for only part of it)
Step 1: alpha-D-Glucose => alpha-D-Glucose 6-phosphate. Polyphosphate + alpha-D-Glucose <=> Polyphosphate + alpha-D-Glucose 6-phosphate (R02189, EC 2.7.1.63). Catalysed by polyphosphate glucokinase: ppgK (ACBG85_13315).
Step 2: alpha-D-Glucose 6-phosphate <=> D-Fructose 6-phosphate (R13199, EC 5.3.1.9). Catalysed by glucose-6-phosphate isomerase: pgi (ACBG85_21155).
Step 3: D-Fructose 6-phosphate => D-Fructose 1,6-bisphosphate. Reaction R00756 or R05805.
Step 4: D-Fructose 1,6-bisphosphate <=> Glycerone phosphate + D-Glyceraldehyde 3-phosphate (R01068, EC 4.1.2.13). Catalysed by fructose-bisphosphate aldolase, class II: fbaA (ACBG85_07040).
Step 5: Glycerone phosphate <=> D-Glyceraldehyde 3-phosphate. D-Glyceraldehyde 3-phosphate <=> Glycerone phosphate (R01015, EC 5.3.1.1). Catalysed by triosephosphate isomerase (TIM): tpiA (ACBG85_14205).
Step 6: D-Glyceraldehyde 3-phosphate <=> 3-Phospho-D-glyceroyl phosphate. D-Glyceraldehyde 3-phosphate + Orthophosphate + NAD+ <=> 3-Phospho-D-glyceroyl phosphate + NADH + H+ (R01061, EC 1.2.1.12). Catalysed by glyceraldehyde 3-phosphate dehydrogenase (phosphorylating): gap (ACBG85_14195), gap (ACBG85_22290).
Step 7: 3-Phospho-D-glyceroyl phosphate <=> 3-Phospho-D-glycerate. ATP + 3-Phospho-D-glycerate <=> ADP + 3-Phospho-D-glyceroyl phosphate (R01512, EC 2.7.2.3). Catalysed by phosphoglycerate kinase: pgk (ACBG85_14200).
Step 8: 3-Phospho-D-glycerate <=> 2-Phospho-D-glycerate. Reaction R01518.
Step 9: 2-Phospho-D-glycerate <=> Phosphoenolpyruvate. 2-Phospho-D-glycerate <=> Phosphoenolpyruvate + H2O (R00658, EC 4.2.1.11). Catalysed by enolase 1/2/3: eno (ACBG85_20390).
Step 10: Phosphoenolpyruvate => Pyruvate. ATP + Pyruvate <=> ADP + Phosphoenolpyruvate (R00200, EC 2.7.1.40). Catalysed by pyruvate kinase: pyk (ACBG85_15730).

## Further reactions
- D-Fructose 1,6-bisphosphate => D-Fructose 6-phosphate. D-Fructose 1,6-bisphosphate + H2O <=> D-Fructose 6-phosphate + Orthophosphate (R00762, EC 3.1.3.11). Catalysed by fructose-1,6-bisphosphatase II: glpX (ACBG85_20165).
- Enzyme N6-(dihydrolipoyl)lysine <=> Enzyme N6-(lipoyl)lysine. Enzyme N6-(dihydrolipoyl)lysine + NAD+ <=> Enzyme N6-(lipoyl)lysine + NADH + H+ (R07618, EC 1.8.1.4). Catalysed by dihydrolipoyl dehydrogenase: lpdA (ACBG85_07700), lpdA (ACBG85_21850), lpdA (ACBG85_23895), lpdA (ACBG85_28710).
- beta-D-Glucose => beta-D-Glucose 6-phosphate. Polyphosphate + beta-D-Glucose <=> Polyphosphate + beta-D-Glucose 6-phosphate (R02187, EC 2.7.1.63). Catalysed by polyphosphate glucokinase: ppgK.
- alpha-D-Glucose 6-phosphate <=> beta-D-Glucose 6-phosphate (R02739, EC 5.3.1.9). Catalysed by glucose-6-phosphate isomerase: pgi.
- alpha-D-Glucose 6-phosphate <=> beta-D-Fructose 6-phosphate (R02740, EC 5.3.1.9). Catalysed by glucose-6-phosphate isomerase: pgi.
- Acetaldehyde <=> Acetate. Acetaldehyde + NADP+ + H2O <=> Acetate + NADPH + H+ (R00711, EC 1.2.1.-). Catalysed by aldehyde dehydrogenase: adh (ACBG85_09035).
- D-Glucose 1-phosphate <=> alpha-D-Glucose 6-phosphate (R00959, EC 5.4.2.2). Catalysed by phosphoglucomutase: pgm (ACBG85_11250).

This pathway is Glycolysis / Gluconeogenesis - Rhodococcus sp. NyZ502.
KEGG pathway rhny00010
Class: Metabolism > Carbohydrate metabolism

## Modules complete in this genome
- Gluconeogenesis, oxaloacetate => fructose-6P (M00003)
- Glycolysis (Embden-Meyerhof pathway), glucose => pyruvate (M00001)
